FNED7-bin-2 (celawson87/reverseEcology): Pyrimidine metabolism
Organism: an organism or community that the file does not name
28 reactions and 28 genes.
The model file names no subsystems; reactions are grouped by the subsystem or pathway that their identifiers have in BiGG, VMH, KEGG or MetaCyc, so a group may be only a fragment of its pathway.

1. ATP dCDP phosphotransferase (rxn01673_c), EC 2.7.4.6
   ATP + dCDP <=> ADP + dCTP  (cytosol)
   Genes: FNED7-bin-2_CDS_2453

2. dCTP aminohydrolase (rxn01672_c), EC 3.5.4.13
   H2O + H+ + dCTP => NH3 + dUTP  (cytosol)
   Genes: FNED7-bin-2_CDS_1614

3. ATP dUDP phosphotransferase (rxn01678_c), EC 2.7.4.6
   ATP + dUDP <=> ADP + dUTP  (cytosol)
   Genes: FNED7-bin-2_CDS_2453

4. dUTP nucleotidohydrolase (rxn01519_c), EC 3.6.1.19, 3.6.1.23
   H2O + dUTP => PPi + 2 H+ + dUMP  (cytosol)
   Genes: FNED7-bin-2_CDS_2747

5. ATP:deoxyuridine 5'-phosphotransferase (rxn01518_c), EC 2.7.1.21
   ATP + Deoxyuridine <=> ADP + H+ + dUMP  (cytosol)
   Genes: FNED7-bin-2_CDS_2603

6. dCTP aminohydrolase (dUMP-forming) (rxn05059_c), EC 3.5.4.30
   2 H2O + dCTP <=> PPi + NH3 + H+ + dUMP  (cytosol)
   Genes: FNED7-bin-2_CDS_2128

7. ATP dUMP phosphotransferase (rxn01517_c), EC 2.7.4.4, 2.7.4.9
   ATP + H+ + dUMP <=> ADP + dUDP  (cytosol)
   Genes: FNED7-bin-2_CDS_2618

8. Orotidine 5 phosphate diphosphate phospho alpha D ribosyl transferase (rxn01362_c), EC 2.4.2.10
   PRPP + Orotate => PPi + H+ + Orotidylic acid  (cytosol)
   Genes: FNED7-bin-2_CDS_1569 or (FNED7-bin-2_CDS_2248 or FNED7-bin-2_CDS_2247)

9. orotidine 5 phosphate carboxy lyase UMP forming (rxn00710_c), EC 4.1.1.23
   H+ + Orotidylic acid => CO2 + UMP  (cytosol)
   Genes: FNED7-bin-2_CDS_2619

10. ATP UMP phosphotransferase (rxn00119_c), EC 2.7.4.14, 2.7.4.22, 2.7.4.4
   ATP + H+ + UMP <=> ADP + UDP  (cytosol)
   Genes: FNED7-bin-2_CDS_2189 or FNED7-bin-2_CDS_2618

11. (S)-Dihydroorotate amidohydrolase (rxn01465_c), EC 3.5.2.3
   H2O + S-Dihydroorotate <=> H+ + N-Carbamoyl-L-aspartate  (cytosol)
   Genes: FNED7-bin-2_CDS_2624

12. thymidine phosphate deoxy alpha D ribosyltransferase (rxn01146_c), EC 2.4.2.2, 2.4.2.4
   Phosphate + Thymidine <=> Thymine + deoxyribose-1-phosphate  (cytosol)
   Genes: FNED7-bin-2_CDS_2127

13. deoxyuridine:orthophosphate 2-deoxy-D-ribosyltransferase (rxn01799_c), EC 2.4.2.1, 2.4.2.23, 2.4.2.3
   Phosphate + Deoxyuridine <=> Uracil + deoxyribose-1-phosphate  (cytosol)
   Genes: FNED7-bin-2_CDS_2121

14. uracil hydro lyase adding D ribose 5 phosphatepseudouridine 5 phosphate forming (rxn00776_c), EC 3.2.-.-, 4.2.1.70
   Uracil + ribose-5-phosphate => H2O + Pseudouridine 5'-phosphate  (cytosol)
   Genes: (FNED7-bin-2_CDS_2179 and FNED7-bin-2_CDS_2502) or (FNED7-bin-2_CDS_2575 and FNED7-bin-2_CDS_2871)

15. UMP diphosphate phospho alpha D ribosyltransferase (rxn00711_c), EC 2.4.2.9
   Uracil + PRPP => PPi + H+ + UMP  (cytosol)
   Genes: FNED7-bin-2_CDS_2626 and (FNED7-bin-2_CDS_2626 or FNED7-bin-2_CDS_1513)

16. hydrogen carbonate L glutamine amido ligase ADP forming carbamate phosphorylating (rxn00414_c), EC 6.3.5.5
   H2O + 2 ATP + L-Glutamine + H2CO3 => 2 ADP + Phosphate + L-Glutamate + 2 H+ + Carbamoylphosphate  (cytosol)
   Genes: FNED7-bin-2_CDS_2623 and FNED7-bin-2_CDS_2622

17. Carbamoyl-phosphate:L-aspartate carbamoyltransferase (rxn01018_c), EC 2.1.3.2
   L-Aspartate + Carbamoylphosphate => Phosphate + H+ + N-Carbamoyl-L-aspartate  (cytosol)
   Genes: FNED7-bin-2_CDS_2625

18. ATP:thymidine 5'-phosphotransferase (rxn01143_c), EC 2.7.1.21
   ATP + Thymidine <=> ADP + H+ + dTMP  (cytosol)
   Genes: FNED7-bin-2_CDS_2603

19. ATP:dTMP phosphotransferase (rxn01513_c), EC 2.7.4.12, 2.7.4.13, 2.7.4.9
   ATP + H+ + dTMP <=> ADP + dTDP  (cytosol)
   Genes: FNED7-bin-2_CDS_1563

20. ATP dTDP phosphotransferase (rxn01512_c), EC 2.7.4.6
   ATP + dTDP <=> ADP + TTP  (cytosol)
   Genes: FNED7-bin-2_CDS_2453

21. Deoxycytidine aminohydrolase (rxn01800_c), EC 3.5.4.14, 3.5.4.5
   H2O + H+ + Deoxycytidine => NH3 + Deoxyuridine  (cytosol)
   Genes: FNED7-bin-2_CDS_2128 or FNED7-bin-2_CDS_2140

22. Cytidine aminohydrolase (rxn01368_c), EC 3.5.4.5
   H2O + H+ + Cytidine => NH3 + Uridine  (cytosol)
   Genes: FNED7-bin-2_CDS_2128 or FNED7-bin-2_CDS_2140

23. ATP CDP phosphotransferase (rxn00409_c), EC 2.7.4.6
   ATP + CDP <=> ADP + CTP  (cytosol)
   Genes: FNED7-bin-2_CDS_2453

24. UTP:ammonia ligase(ADP-forming) (rxn00410_c), EC 6.3.4.2
   ATP + NH3 + UTP <=> ADP + Phosphate + CTP + 2 H+  (cytosol)
   Genes: FNED7-bin-2_CDS_2569 or FNED7-bin-2_CDS_2412

25. CTP aminohydrolase (rxn00407_c), EC 3.5.4.13
   H2O + CTP + H+ => NH3 + UTP  (cytosol)
   Genes: FNED7-bin-2_CDS_1614

26. UTP L glutamine amido ligase ADP forming (rxn00412_c), EC 6.3.4.2
   H2O + ATP + L-Glutamine + UTP => ADP + Phosphate + L-Glutamate + CTP + 2 H+  (cytosol)
   Genes: FNED7-bin-2_CDS_2569 or FNED7-bin-2_CDS_2412

27. ATP UDP phosphotransferase (rxn00117_c), EC 2.7.4.6
   ATP + UDP <=> ADP + UTP  (cytosol)
   Genes: FNED7-bin-2_CDS_2453

28. NADPH oxidized thioredoxin oxidoreductase (rxn05289_c), EC 1.6.4.5, 1.8.1.9
   NADPH + H+ + trdox <=> NADP + trdrd  (cytosol)
   Genes: FNED7-bin-2_CDS_1596